AGORA2 Acinetobacter baumannii ABNIH19: Cell wall biosynthesis
Organism: Acinetobacter baumannii ABNIH19
34 reactions and 20 genes.

- Ethanolamine -> Acetaldehyde + Ammonium in the cytosol. Ethanolamine ammonia-lyase (EC 4.3.1.7), encoded by ABNIH19_RS26840 or ABNIH19_RS26835. Rhea 15316; KEGG R00749; MetaNetX MNXR97968.
- Acetyl-CoA + D-Glucosamine 1-phosphate -> N-Acetyl-D-glucosamine 1-phosphate + CoA + H+ in the cytosol. glucosamine-1-phosphate N-acetyltransferase (EC 2.3.1.157), encoded by 1094483.3.3398_5_4.peg. MetaNetX MNXR2417.
- ATP + Ammonium + Undecaprenyl-diphospho-N-acetylmuramoyl-(N-acetylglucosamine)-L-alanyl-D-glutamyl-L-lysyl-D-alanyl-D-alanine -> ADP + H+ + phosphate + Undecaprenyl-diphospho-N-acetylmuramoyl-(N-acetylglucosamine)-L-alanyl-D-glutaminyl-L-lysyl-D-alanyl-D-alanine in the cytosol. glutamine synthetase (uaaAgld) (EC 6.3.1.2), encoded by ABNIH19_RS34920. MetaNetX MNXR83019.
- 3-hydroxyadipyl-CoA + NAD+ -> 2 H+ + NADH + 3-Oxoadipyl-CoA in the cytosol. 3-hydroxybutyryl-CoA dehydrogenase (EC 1.1.1.157), no gene assigned.
- Glycerol 3-phosphate + fa6coa,Iso-C16:0 CoA Isohexadecanoyl-CoA <-> 1-hexadecanoyl-sn-glycerol 3-phosphate + CoA in the cytosol. Hexadecanoyl(palmitoyl)-glycerol-3-phosphate O-acyltransferase, encoded by ABNIH19_RS29510. MetaNetX MNXR80496.
- D-Glucosamine 1-phosphate <-> D-Glucosamine 6-phosphate in the cytosol. phosphoglucosamine mutase (EC 5.4.2.10), encoded by 1094483.3.1122_3.peg. MetaNetX MNXR4183.
- Prenol-45n teichoic acid + 45 UDPglucose <-> 45 H+ + Prenol-45n teichoic acid-glucose substituted + 45 UDP in the cytosol. Polyglycerol-phosphate alpha-glucosyltransferase, encoded by ABNIH19_RS33835 or ABNIH19_RS21615. MetaNetX MNXR80491.
- Glycerol 3-phosphate + Stearoyl-CoA (n-C18:0CoA) -> 1-octadecanoyl-sn-glycerol 3-phosphate + CoA in the cytosol. Stearoyl-glycerol-3-phosphate O-acyltransferase, encoded by ABNIH19_RS29510. MetaNetX MNXR92341.
- Glycerol 3-phosphate + Tetradecanoyl-CoA (n-C14:0CoA) <-> 1-tetradecanoyl-sn-glycerol 3-phosphate + CoA in the cytosol. Tetradecanoyl-CoA(myristoyl)-glycerol-3-phosphate O-acyltransferase, encoded by ABNIH19_RS29510. MetaNetX MNXR28660.
- dTDP-4-dehydro-6-deoxy-alpha-D-glucose(2-) -> dTDP-4-dehydro-6-deoxy-L-mannose(2-) in the cytosol. DTDP-4-Dehydrorhamnose 3, 5-Epimerase (EC 5.1.3.13), no gene assigned. MetaNetX MNXR74752.
- Myristoyllipoteichoic acid (n=24), linked, unsubstituted + 24 UDPglucose <-> 24 H+ + Myristoyllipoteichoic acid (n=24), linked, glucose substituted + 24 UDP in the cytosol. Myristoyl-lipoteichoic acid synthesis n=24 linked glucose substituted, encoded by ABNIH19_RS21615 or ABNIH19_RS33835. MetaNetX MNXR80535.
- Palmitoyllipoteichoic acid (n=24), linked, unsubstituted + 24 UDPglucose <-> 24 H+ + Palmitoyllipoteichoic acid (n=24), linked, glucose substituted + 24 UDP in the cytosol. Palmitoyl-lipoteichoic acid synthesis n=24 linked glucose substituted, encoded by ABNIH19_RS21615 or ABNIH19_RS33835. MetaNetX MNXR80534.
- Stearoyllipoteichoic acid (n=24), linked, unsubstituted + 24 UDPglucose <-> 24 H+ + Stearoyllipoteichoic acid (n=24), linked, glucose substituted + 24 UDP in the cytosol. Stearoyl-lipoteichoic acsd synthesis n=24 linked glucose substituted, encoded by ABNIH19_RS21615 or ABNIH19_RS33835. MetaNetX MNXR80536.
- Anteisopentadecanoyllipoteichoic acid (n=24), linked, unsubstituted + 24 UDPglucose <-> Anteisopentadecanoyllipoteichoic acid (n=24), linked, glucose substituted + 24 H+ + 24 UDP in the cytosol. Anteisopentadecanoyl-lipoteichoic acid synthesis n=24 linked glucose substituted, encoded by ABNIH19_RS33835 or ABNIH19_RS21615. MetaNetX MNXR80541.
- Anteisoheptadecanoyllipoteichoic acid (n=24), linked, unsubstituted + 24 UDPglucose <-> Anteisoheptadecanoyllipoteichoic acid (n=24), linked, glucose substituted + 24 H+ + 24 UDP in the cytosol. Anteisoheptadecanoyl-lipoteichoic acid synthesis n=24 linked glucose substituted, encoded by ABNIH19_RS33835 or ABNIH19_RS21615. MetaNetX MNXR80538.
- Isotetradecanoyllipoteichoic acid (n=24), linked, unsubstituted + 24 UDPglucose <-> 24 H+ + Isotetradecanoyllipoteichoic acid (n=24), linked, glucose substituted + 24 UDP in the cytosol. Isotetradecanoyl-lipoteichoic acid synthesis n=24 linked glucose substituted, encoded by ABNIH19_RS21615 or ABNIH19_RS33835. MetaNetX MNXR80539.
- Isopentadecanoyllipoteichoic acid (n=24), linked, unsubstituted + 24 UDPglucose <-> 24 H+ + Isopentadecanoyllipoteichoic acid (n=24), linked, glucose substituted + 24 UDP in the cytosol. Isopentadecanoyl-lipoteichoic acid synthesis n=24 linked glucose substituted, encoded by ABNIH19_RS33835 or ABNIH19_RS21615. MetaNetX MNXR80540.
- Isohexadecanoyllipoteichoic acid (n=24), linked, unsubstituted + 24 UDPglucose <-> 24 H+ + Isohexadecanoyllipoteichoic acid (n=24), linked, glucose substituted + 24 UDP in the cytosol. Isohexadecanoyl-lipoteichoic acid synthesis n=24 linked glucose substituted, encoded by ABNIH19_RS33835 or ABNIH19_RS21615. MetaNetX MNXR80542.
- Isoheptadecanoyllipoteichoic acid (n=24), linked, unsubstituted + 24 UDPglucose <-> 24 H+ + Isoheptadecanoyllipoteichoic acid (n=24), linked, glucose substituted + 24 UDP in the cytosol. Isoheptadecanoyl-lipoteichoic acid synthesis n=24 linked glucose substituted, encoded by ABNIH19_RS33835 or ABNIH19_RS21615. MetaNetX MNXR80537.
- H+ + NADPH + UDP-N-acetyl-3-O-(1-carboxyvinyl)-D-glucosamine -> NADP+ + UDP-N-acetylmuramate in the cytosol. UDP-N-acetylenolpyruvoylglucosamine reductase (EC 1.1.1.158), encoded by ABNIH19_RS31920. MetaNetX MNXR55988.
- L-alanine + ATP + UDP-N-acetylmuramate -> ADP + H+ + phosphate + UDP-N-acetylmuramoyl-L-alanine in the cytosol. UDP-N-acetylmuramoyl-L-alanine synthetase (EC 6.3.2.8), encoded by ABNIH19_RS25940. MetaNetX MNXR55986.
- ATP + D-Glutamate + UDP-N-acetylmuramoyl-L-alanine -> ADP + H+ + phosphate + UDP-N-acetylmuramoyl-L-alanyl-D-glutamate in the cytosol. UDP-N-acetylmuramoyl-L-alanyl-D-glutamate synthetase (EC 6.3.2.9), encoded by ABNIH19_RS29305. MetaNetX MNXR5205.
- meso-2,6-Diaminoheptanedioate + ATP + UDP-N-acetylmuramoyl-L-alanyl-D-glutamate -> ADP + H+ + phosphate + UDP-N-acetylmuramoyl-L-alanyl-D-gamma-glutamyl-meso-2,6-diaminopimelate in the cytosol. UDP-N-acetylmuramoyl-L-alanyl-D-glutamyl-meso-2,6-diaminopimelate synthetase (EC 6.3.2.13), encoded by ABNIH19_RS27825. MetaNetX MNXR5186.
- D-Alanyl-D-alanine + ATP + UDP-N-acetylmuramoyl-L-alanyl-D-gamma-glutamyl-meso-2,6-diaminopimelate -> ADP + H+ + phosphate + UDP-N-acetylmuramoyl-L-alanyl-D-glutamyl-meso-2,6-diaminopimeloyl-D-alanyl-D-alanine in the cytosol. UDP-N-acetylmuramoyl-L-alanyl-D-glutamyl-meso-2,6-diaminopimeloyl-D-alanyl-D-alanine synthetase (EC 6.3.2.15), no gene assigned. MetaNetX MNXR5251.
- Undecaprenyl phosphate + UDP-N-acetylmuramoyl-L-alanyl-D-glutamyl-meso-2,6-diaminopimeloyl-D-alanyl-D-alanine -> Undecaprenyl-diphospho-N-acetylmuramoyl-L-alanyl-D-glutamyl-meso-2,6-diaminopimeloyl-D-alanyl-D-alanine + UMP in the cytosol. phospho-N-acetylmuramoyl-pentapeptide-transferase (meso-2,6-diaminopimelate) (EC 2.7.8.13), encoded by ABNIH19_RS27815. MetaNetX MNXR4101.
- UDP-N-acetyl-alpha-D-glucosamine(2-) + Undecaprenyl-diphospho-N-acetylmuramoyl-L-alanyl-D-glutamyl-meso-2,6-diaminopimeloyl-D-alanyl-D-alanine -> H+ + Undecaprenyl-diphospho-N-acetylmuramoyl-(N-acetylglucosamine)-L-ala-D-glu-meso-2,6-diaminopimeloyl-D-ala-D-ala + UDP in the cytosol. UDP-N-acetylglucosamine-N-acetylmuramyl-(pentapeptide)pyrophosphoryl-undecaprenol N-acetylglucosamine transferase (EC 2.4.1.227), encoded by ABNIH19_RS25945. MetaNetX MNXR55985.
- ATP + Ammonium + Undecaprenyl-diphospho-N-acetylmuramoyl-(N-acetylglucosamine)-L-ala-D-glu-meso-2,6-diaminopimeloyl-D-ala-D-ala -> ADP + H+ + phosphate + Undecaprenyl-diphospho-N-acetylmuramoyl-(N-acetylglucosamine)-L-alanyl-D-glutaminyl-meso-2,6-diaminopimeloyl-D-alanyl-D-alanine in the cytosol. glutamine synthetase (uaagmda) (EC 6.3.1.2), encoded by ABNIH19_RS34920. MetaNetX MNXR83021.
- Peptidoglycan polymer (n-1 subunits) + H+ + Undecaprenyl-diphospho-N-acetylmuramoyl-(N-acetylglucosamine)-L-ala-D-glu-meso-2,6-diaminopimeloyl-D-ala-D-ala -> Peptidoglycan polymer (n subunits) + CO2 + Undecaprenyl diphosphate in the cytosol. Peptidoglycan subunit synthesis, encoded by ABNIH19_RS27800 or ABNIH19_RS27585. MetaNetX MNXR67415.
- H2O + Undecaprenyl diphosphate -> H+ + phosphate + Undecaprenyl phosphate in the cytosol. undecaprenyl-diphosphatase (EC 3.6.1.27), encoded by ABNIH19_RS20960. MetaNetX MNXR55989.
- UDP-N-acetylmuramoyl-L-alanyl-gamma-D-glutamyl-L-lysyl-D-alanyl-D-alanine + Undecaprenyl phosphate -> Undecaprenyl-diphospho-N-acetylmuramoyl-L-alanyl-gamma-D-glutamyl-L-lysyl-D-alanyl-D-alanine + UMP in the cytosol. phospho-N-acetylmuramoyl-pentapeptide-transferase (gamma-glutamate) (EC 2.7.8.13), encoded by ABNIH19_RS27815. MetaNetX MNXR55822.
- Undecaprenyl-diphospho-N-acetylmuramoyl-L-alanyl-gamma-D-glutamyl-L-lysyl-D-alanyl-D-alanine + UDP-N-acetyl-alpha-D-glucosamine(2-) -> H+ + Undecaprenyl-diphospho-N-acetylmuramoyl-(N-acetylglucosamine)-L-alanyl-gamma-D-glutamyl-L-lysyl-D-alanyl-D-alanine + UDP in the cytosol. UDP-N-acetylglucosamine-N-acetylmuramyl-(pentapeptide)pyrophosphoryl-undecaprenol N-acetylglucosamine transferase (EC 2.4.1.227), encoded by ABNIH19_RS25945. MetaNetX MNXR55984.
- ATP + Ammonium + Undecaprenyl-diphospho-N-acetylmuramoyl-(N-acetylglucosamine)-L-alanyl-gamma-D-glutamyl-L-lysyl-D-alanyl-D-alanine -> ADP + H+ + phosphate + Undecaprenyl-diphospho-N-acetylmuramoyl-(N-acetylglucosamine)-L-alanyl-D-isoglutaminyl-L-lysyl-D-alanyl-D-alanine in the cytosol. glutamine synthetase (uaaGgla) (EC 6.3.1.2), encoded by ABNIH19_RS34920. MetaNetX MNXR83020.
- Farnesyl diphosphate + 8 Isopentenyl diphosphate -> 8 Diphosphate + Undecaprenyl diphosphate in the cytosol. Undecaprenyl diphosphate synthase (EC 2.5.1.31), encoded by ABNIH19_RS30925. MetaNetX MNXR55990.
- 2-Octaprenyl-6-methoxy-1,4-benzoquinone + S-Adenosyl-L-methionine -> 2-Octaprenyl-3-methyl-6-methoxy-1,4-benzoquinone + S-Adenosyl-L-homocysteine + H+ in the cytosol. URFGTT (EC 2.1.1.-), encoded by 1094483.3.449_13.peg or 1094483.3.792_13.peg. MetaNetX MNXR56039.